# Cardiolipin Biosynthesis CL(10:0/i-14:0/18:0/24:0) (SMP0181107, PW182799)

Organism: Homo sapiens
Category: Metabolic

## Summary
Cardiolipin (CL) is an important component of the inner mitochondrial membrane where it constitutes about 20% of the total lipid composition. It is essential for the optimal function of numerous enzymes that are involved in mitochondrial energy metabolism (Wikipedia). Cardiolipin biosynthesis occurs mainly in the mitochondria, but there also exists an alternative synthesis route for CDP-diacylglycerol that takes place in the endoplasmic reticulum. This second route may supplement this pathway. All membrane-localized enzymes are coloured dark green in the image. First, dihydroxyacetone phosphate (or glycerone phosphate) from glycolysis is used by the cytosolic enzyme glycerol-3-phosphate dehydrogenase [NAD(+)] to synthesize sn-glycerol 3-phosphate. Second, the mitochondrial outer membrane enzyme glycerol-3-phosphate acyltransferase esterifies an acyl-group to the sn-1 position of sn-glycerol 3-phosphate to form 1-acyl-sn-glycerol 3-phosphate (lysophosphatidic acid or LPA). Third, the enzyme 1-acyl-sn-glycerol-3-phosphate acyltransferase converts LPA into phosphatidic acid (PA or 1,2-diacyl-sn-glycerol 3-phosphate) by esterifying an acyl-group to the sn-2 position of the glycerol backbone. PA is then transferred to the inner mitochondrial membrane to continue cardiolipin synthesis. Fourth, magnesium-dependent phosphatidate cytidylyltransferase catalyzes the conversion of PA into CDP-diacylglycerol. Fifth, CDP-diacylglycerol--glycerol-3-phosphate 3-phosphatidyltransferase synthesizes phosphatidylglycerophosphate (PGP). Sixth, phosphatidylglycerophosphatase and protein-tyrosine phosphatase dephosphorylates PGP to form phosphatidylglycerol (PG). Last, cardiolipin synthase catalyzes the synthesis of cardiolipin by transferring a phosphatidyl group from a second CDP-diacylglycerol to PG. It requires a divalent metal cation cofactor.

## Proteins
Glycerol-3-phosphate dehydrogenase [NAD(+)], cytoplasmic (GPD1, P21695); 1-Acyl-sn-glycerol-3-phosphate acyltransferase epsilon (AGPAT5, Q9NUQ2); Phosphatidate cytidylyltransferase 2 (CDS2, O95674); CDP-diacylglycerol--glycerol-3-phosphate 3-phosphatidyltransferase, mitochondrial (PGS1, Q32NB8); Phosphatidylglycerophosphatase and protein-tyrosine phosphatase 1 (PTPMT1, Q8WUK0); Cardiolipin synthase (CRLS1, Q9UJA2); Glycerol-3-phosphate acyltransferase

## Genes in the diagram
GPAM

## Metabolites
CDP-DG(18:0/24:0); Coenzyme A; Cytidine monophosphate; Cytidine triphosphate; Decanoyl-CoA; Dihydroxyacetone phosphate; Glycerol 3-phosphate; Hydrogen Ion; Isotetradecanoyl-CoA; LysoPA(10:0/0:0); NAD; NADH; PA(10:0/i-14:0); PG(16:0/16:0); Phosphate; Pyrophosphate; Water

## Reactions among these elements
1. Dihydroxyacetone phosphate + NADH => Glycerol 3-phosphate + NAD; enzyme: Glycerol-3-phosphate dehydrogenase [NAD(+)], cytoplasmic (GPD1)
2. Decanoyl-CoA + Glycerol 3-phosphate => Coenzyme A + LysoPA(10:0/0:0); enzyme: Glycerol-3-phosphate acyltransferase (GPAM), glycerol-3-phosphate acyltransferase
3. LysoPA(10:0/0:0) + Isotetradecanoyl-CoA => Coenzyme A + PA(10:0/i-14:0); enzyme: 1-Acyl-sn-glycerol-3-phosphate acyltransferase epsilon

## References
PMID 16678169, PMID 21173190, PMID 22409430, PMID 18238778, PMID 16460752, PMID 24549054, PMID 7772607, PMID 14702039, PMID 17974005